One subsystem of AGORA2 Salmonella enterica subsp enterica serovar Enteritidis str 648903 1 6, a genome-scale metabolic model of Salmonella enterica subsp enterica serovar Enteritidis str 648903 1 6, version 2.01: 7 reactions and 9 genes.

1. Carnityl-CoA dehydratse, EC 4.2.1.149
   L-Carnitinyl-CoA <=> crotonobetainyl-CoA + Water  (cytosol)
   Genes: SEEE0316_RS30825 or WP_000004387.1
   MetaNetX MNXR20191

2. 2,3-dihydroxybenzoate adenylate synthase, EC 2.7.7.58
   2,3-Dihydroxybenzoate + ATP + proton => (2,3-Dihydroxybenzoyl)adenylate + Diphosphate  (cytosol)
   Genes: SEEE0316_RS45920
   MetaNetX MNXR1543

3. Malonate decarboxylase, EC 4.1.1.89
   Malonate + proton => Acetate + Carbon dioxide  (cytosol)
   Genes: unknown genes and WP_000679050.1 and unknown gene
   MetaNetX MNXR8903

4. Protein arginine iminohydrolase
   L-Arginyl-Protein + Water + proton <=> Ammonium + Protein L-citrulline  (cytosol)
   Genes: SEEE0316_RS45570

5. NADPH protein-disulfide oxidoreductase
   Nicotinamide adenine dinucleotide phosphate + Protein dithiol <=> proton + Nicotinamide adenine dinucleotide phosphate - reduced + Protein disulfide  (cytosol)
   Genes: SEEE0316_RS29785
   MetaNetX MNXR7442

6. Tricarballylate oxidase
   Ubiquinone-8 + Tricarballylate => cis-Aconitate + Ubiquinol-8  (cytosol)
   Genes: SEEE0316_RS46395 and SEEE0316_RS46390
   MetaNetX MNXR80843

7. Peptide-methionine thioredoxin-disulfide S-oxidoreductase
   Water + Peptide-L-methionine + Oxidized thioredoxin <=> Peptide-L-methionine (R)-S-oxide + Reduced thioredoxin  (cytosol)
   Genes: SEEE0316_RS27120
   MetaNetX MNXR85179

Genes: SEEE0316_RS30825, WP_000004387.1, SEEE0316_RS45920, WP_000679050.1, SEEE0316_RS45570, SEEE0316_RS29785, SEEE0316_RS46395, SEEE0316_RS46390, SEEE0316_RS27120

Subsystem: Others